A KEGG organism pathway
Organism: Escherichia coli clone D i2 (Prokaryotes > Bacteria > Enterobacteria > Escherichia)
Projected from a reference pathway through KEGG orthologs, so not all of it need apply to this organism.

[Interactions and regulation (reference wiring, genes placed by orthology)]
- C18G peptide activates phoQ.
- phoQ activates phoP.
- phoP induces expression of pagP, yfbE, i02_2595 [arnC], yfbG, yfbH, arnT, i02_2599 [arnE], yfbJ and pmrD.
- pmrD activates basR.
- basR induces expression of yfbE, i02_2595 [arnC], yfbG, yfbH, arnT, i02_2599 [arnE], yfbJ and yjdB.
- basS activates basR.
- sapA binds sapB.
- sapD binds sapB.
- sapF binds sapC.
- cutF activates cpxA.
- cpxA activates cpxR.
- cpxR induces expression of amiA/amiB/i02_3133 [amiABC], ybiS group (ybiS, ycfS, ynhG, erfK), htrA, dsbA, ppiA and marA.
- marA induces expression of acrA/i02_1591 [acrA], acrB and tolC.
- acrA/i02_1591 [acrA] binds acrB.
- The complex of acrA/i02_1591 [acrA] + acrB binds tolC.
- lpxA activates KDO2-lipid A.

[Genes]
- phoQ (i02_1351): sensor protein PhoQ [K07637; EC 2.7.13.3]
- phoP (i02_1352): DNA-binding transcriptional regulator PhoP [K07660]
- yhjW (i02_4032): phosphoethanolamine transferase [K12975; EC 2.7.8.42]
- pagP (i02_0681): palmitoyl transferase [K12973; EC 2.3.1.251]
- yfbE (i02_2594): UDP-L-Ara4O C-4 transaminase [K07806; EC 2.6.1.87]
- i02_2595: undecaprenyl phosphate [K10012; EC 2.4.2.53]
- yfbG (i02_2596): bifunctional UDP-glucuronic acid [K10011; EC 2.1.2.13, 1.1.1.305]
- yfbH (i02_2597): hypothetical protein [K13014; EC 3.5.1.-]
- arnT (i02_2598): 4-amino-4-deoxy-L-arabinose transferase [K07264; EC 2.4.2.43]
- i02_2599: hypothetical protein [K12962]
- yfbJ (i02_2600): hypothetical protein [K12963]
- pmrD (i02_2601): polymyxin B resistance protein pmrD [K19238]
- basS (i02_4702): sensor protein BasS/PmrB [K07643; EC 2.7.13.3]
- basR (i02_4703): DNA-binding transcriptional regulator BasR [K07771]
- yjdB (i02_4704): putative cell division protein [K03760; EC 2.7.8.43]
- sapA (i02_1600): peptide transport periplasmic protein sapA [K19226]
- sapB (i02_1599): peptide transport system permease protein sapB [K19227]
- sapC (i02_1598): peptide transport system permease protein sapC [K19228]
- sapD (i02_1597): peptide transport system ATP-binding protein [K19229]
- sapF (i02_1596): peptide transport system ATP-binding protein [K19230]
- cutF (i02_0213): outer membrane lipoprotein NlpE, involved in surface sensing [K06079]
- cpxA (i02_4457): two-component sensor protein [K07640; EC 2.7.13.3]
- cpxR (i02_4458): DNA-binding transcriptional regulator CpxR [K07662]
- amiA (i02_2766): N-acetylmuramoyl-l-alanine amidase I [K01448; EC 3.5.1.28]
- i02_3133: N-acetylmuramoyl-L-alanine amidase amiC [K01448; EC 3.5.1.28]
- amiB (i02_4761): N-acetylmuramoyl-l-alanine amidase II [K01448; EC 3.5.1.28]
- ybiS (i02_0869): hypothetical protein [K19236]
- ycfS (i02_1268): hypothetical protein [K19236]
- ynhG (i02_1895): hypothetical protein [K19236]
- erfK (i02_2286): hypothetical protein [K19236]
- htrA (i02_0182): serine endoprotease [K04771; EC 3.4.21.107]
- dsbA (i02_4397): periplasmic protein disulfide isomerase I [K03673; EC 1.8.4.15]
- ppiA (i02_3810): peptidyl-prolyl cis-trans isomerase A [K03767; EC 5.2.1.8]
- marA (i02_1775): DNA-binding transcriptional activator MarA [K13632]
- acrA (i02_0558): acriflavin resistance protein A [K03585]
- i02_1591: acriflavin resistance protein A [K03585]
- acrB (i02_0557): acriflavin resistance protein B [K18138]
- tolC (i02_3475): outer membrane channel protein [K12340]
- lpxA (i02_0201): UDP-N-acetylglucosamine acyltransferase [K00677; EC 2.3.1.129]

The pathway described above: Cationic antimicrobial peptide (CAMP) resistance - Escherichia coli clone D i2
KEGG pathway eld01503
Class: Human Diseases > Drug resistance: antimicrobial
